One subsystem of ecModel (SysBioChalmers/EnzymeConstrained_humanModels), a genome-scale metabolic model of Homo sapiens: 328 reactions and 145 genes (part 1 of 2).

1. HMR_8197
   beta-GalNAc-globoside + H+ + UDP → globoside + UDP-N-acetyl-D-galactosamine  (lysosome)

2. HMR_8224
   acetyl-CoA + GD3 → 9-O-acetylated-GD3 + CoA  (cytosol)
   Genes: SLC33A1

3. HMR_8227
   acetyl-CoA + GT3 → 9-O-acetylated-GT3 + CoA  (cytosol)
   Genes: SLC33A1

4. Sialidase, Plasma Membrane (Neu3)
   GD1c + H2O → N-acetylneuraminate + GM1b  (extracellular)

5. Sialidase, Plasma Membrane (Neu3) (No1)
   H2O + GM1b + 1.2077e-05 prot_Q9UQ49 → N-acetylneuraminate + GA1  (extracellular)
   Genes: NEU3

6. (No1)
   H+ [cytosol] + palmitoyl-CoA [cytosol] + serine [cytosol] + 0.00024155 prot_O15269 [extracellular] + 0.00024155 prot_O15270 [extracellular] + 0.00024155 prot_Q9NUV7 [extracellular] → 3-dehydrosphinganine [cytosol] + CO2 [cytosol] + CoA [cytosol]
   Genes: SPTLC1 and SPTLC2 and SPTLC3

7. (No1)
   3-dehydrosphinganine [cytosol] + H+ [cytosol] + NADPH [cytosol] + 0.00025961 prot_Q06136 [extracellular] → NADP+ [cytosol] + sphinganine [cytosol]
   Genes: KDSR

8. HMR_8218
   acyl-CoA-LD-TG2 pool + sphinganine → CoA + dihydroceramide pool + H+  (cytosol)

9. RE2675
   dihydroceramide pool + H+ + NADH + O2 → ceramide pool + 2 H2O + NAD+  (cytosol)

10. Ceramide Diffusion (reversible)
   ceramide pool [cytosol] → ceramide pool [extracellular]

11. Ceramide Diffusion
   ceramide pool [extracellular] → ceramide pool [cytosol]

12. (arm)
   ceramide pool + PC-LD pool → pmet_HMR_0736  (cytosol)
   Genes: SGMS2 or SGMS1

13. (No1)
   0.00017921 prot_Q8NHU3 [extracellular] + pmet_HMR_0736 [cytosol] → 1,2-diacylglycerol-LD-TAG pool [cytosol] + SM pool [cytosol]
   Genes: SGMS2

14. HMR_8245
   H+ + H2O + SM pool → fatty acid-LD-TG1 pool + sphingosylphosphorylcholine  (cytosol)

15. (arm)
   H2O + sphingosylphosphorylcholine → pmet_HMR_8246  (cytosol)
   Genes: SMPD3 or SMPD2 or SMPD4 or SMPD1 or ENPP7

16. (No1)
   6.193e-07 prot_Q9NY59 [extracellular] + pmet_HMR_8246 [cytosol] → H+ [cytosol] + phosphocholine [cytosol] + sphingosine [cytosol]
   Genes: SMPD3

17. (arm)
   ATP + sphingosine → pmet_HMR_0773  (cytosol)
   Genes: SPHK2 or DBP or SPHK1

18. (No1)
   0.0065053 prot_Q9NRA0 [extracellular] + pmet_HMR_0773 [cytosol] → ADP [cytosol] + H+ [cytosol] + sphingosine-1-phosphate [cytosol]
   Genes: SPHK2

19. (arm)
   H2O + sphingosine-1-phosphate → pmet_HMR_0775  (cytosol)
   Genes: PLPP1 or LPIN2 or LPIN3 or LPIN1 or PLPP2 or PLPP3

20. (No1)
   7.8468e-07 prot_O14494 [extracellular] + pmet_HMR_0775 [cytosol] → Pi [cytosol] + sphingosine [cytosol]
   Genes: PLPP1

21. (No2)
   7.8468e-07 prot_Q92539 [extracellular] + pmet_HMR_0775 [cytosol] → Pi [cytosol] + sphingosine [cytosol]
   Genes: LPIN2

22. (No3)
   7.8468e-07 prot_Q9BQK8 [extracellular] + pmet_HMR_0775 [cytosol] → Pi [cytosol] + sphingosine [cytosol]
   Genes: LPIN3

23. (No4)
   7.8468e-07 prot_Q14693 [extracellular] + pmet_HMR_0775 [cytosol] → Pi [cytosol] + sphingosine [cytosol]
   Genes: LPIN1

24. (No5)
   7.8468e-07 prot_O43688 [extracellular] + pmet_HMR_0775 [cytosol] → Pi [cytosol] + sphingosine [cytosol]
   Genes: PLPP2

25. (No6)
   7.8468e-07 prot_O14495 [extracellular] + pmet_HMR_0775 [cytosol] → Pi [cytosol] + sphingosine [cytosol]
   Genes: PLPP3

26. (No1)
   sphingosine-1-phosphate [cytosol] + 4.6529e-06 prot_O95470 [extracellular] → ethanolamine-phosphate [cytosol] + hexadecenal [cytosol]
   Genes: SGPL1

27. (No1)
   ethanolamine-phosphate [cytosol] + hexadecanal [cytosol] + 4.6529e-06 prot_O95470 [extracellular] → sphinganine-1-phosphate [cytosol]
   Genes: SGPL1

28. (arm)
   H2O + sphinganine-1-phosphate → pmet_HMR_0746  (cytosol)
   Genes: PLPP1 or LPIN2 or LPIN3 or LPIN1 or PLPP2 or PLPP3

29. (No1)
   pmet_HMR_0746 [cytosol] + 7.8468e-07 prot_O14494 [extracellular] → Pi [cytosol] + sphinganine [cytosol]
   Genes: PLPP1

30. Dihydrosphingosine N-Acyltransferase, EC 4.1.1.33
   sphinganine + R Total Coenzyme A → CoA + dihydroceramide pool + H+  (cytosol) Closed in the default model.

31. (arm)
   dihydroceramide pool + H+ + NADPH + O2 → pmet_HMR_0715  (cytosol)
   Genes: DEGS1 or DEGS2

32. (No1)
   pmet_HMR_0715 [cytosol] + 0.00079365 prot_O15121 [extracellular] → H2O [cytosol] + NADP+ [cytosol] + phytoceramide pool [cytosol]
   Genes: DEGS1

33. (arm)
   H+ + H2O + phytoceramide pool → pmet_HMR_0716  (cytosol)
   Genes: ACER3 or ASAH1 or ACER1 or ACER2 or ASAH2

34. (No1)
   1.6614e-07 prot_Q9NUN7 [extracellular] + pmet_HMR_0716 [cytosol] → fatty acid-LD-SM pool [cytosol] + phytosphingosine [cytosol]
   Genes: ACER3

35. (reversible) (arm)
   fatty acid-LD-SM pool + sphinganine → pmet_HMR_0753_REV  (cytosol)
   Genes: ACER3 or ASAH1 or ACER1 or ACER2 or ASAH2

36. (reversible) (No1)
   1.6614e-07 prot_Q9NUN7 [extracellular] + pmet_HMR_0753_REV [cytosol] → dihydroceramide pool [cytosol] + H+ [cytosol] + H2O [cytosol]
   Genes: ACER3

37. (arm)
   dihydroceramide pool + H+ + H2O → pmet_HMR_0753  (cytosol)
   Genes: ACER3 or ASAH1 or ACER1 or ACER2 or ASAH2

38. (No1)
   1.6614e-07 prot_Q9NUN7 [extracellular] + pmet_HMR_0753 [cytosol] → fatty acid-LD-SM pool [cytosol] + sphinganine [cytosol]
   Genes: ACER3

39. (arm)
   ATP + sphinganine → pmet_HMR_0744  (cytosol)
   Genes: SPHK2 or DBP or SPHK1

40. (No1)
   pmet_HMR_0744 [cytosol] + 0.0065053 prot_Q9NRA0 [extracellular] → ADP [cytosol] + H+ [cytosol] + sphinganine-1-phosphate [cytosol]
   Genes: SPHK2

41. (No2)
   pmet_HMR_0744 [cytosol] + 0.0065053 prot_Q10586 [extracellular] → ADP [cytosol] + H+ [cytosol] + sphinganine-1-phosphate [cytosol]
   Genes: DBP

42. (No3)
   pmet_HMR_0744 [cytosol] + 0.0065053 prot_Q9NYA1 [extracellular] → ADP [cytosol] + H+ [cytosol] + sphinganine-1-phosphate [cytosol]
   Genes: SPHK1

43. (arm)
   acyl-CoA-LD-SM pool + sphinganine → pmet_HMR_0750  (cytosol)
   Genes: CERS4 or CERS5 or CERS2 or CERS3 or CERS6 or CERS1

44. (No1)
   pmet_HMR_0750 [cytosol] + 0.0046922 prot_Q9HA82 [extracellular] → CoA [cytosol] + dihydroceramide pool [cytosol] + H+ [cytosol]
   Genes: CERS4

45. (arm)
   dihydroceramide pool + H+ + NADPH + O2 → pmet_HMR_0754  (cytosol)
   Genes: DEGS1 or DEGS2

46. (No1)
   0.00079365 prot_O15121 [extracellular] + pmet_HMR_0754 [cytosol] → ceramide pool [cytosol] + 2 H2O [cytosol] + NADP+ [cytosol]
   Genes: DEGS1

47. (arm)
   ceramide pool + CoA + H+ → pmet_HMR_0758  (cytosol)
   Genes: CERS4 or CERS5 or CERS2 or CERS3 or CERS6 or CERS1

48. (No1)
   0.0046922 prot_Q9HA82 [extracellular] + pmet_HMR_0758 [cytosol] → acyl-CoA-LD-SM pool [cytosol] + sphingosine [cytosol]
   Genes: CERS4

49. (No2)
   0.0046922 prot_Q8N5B7 [extracellular] + pmet_HMR_0758 [cytosol] → acyl-CoA-LD-SM pool [cytosol] + sphingosine [cytosol]
   Genes: CERS5

50. (No3)
   0.0046922 prot_Q96G23 [extracellular] + pmet_HMR_0758 [cytosol] → acyl-CoA-LD-SM pool [cytosol] + sphingosine [cytosol]
   Genes: CERS2

51. (No4)
   0.0046922 prot_Q8IU89 [extracellular] + pmet_HMR_0758 [cytosol] → acyl-CoA-LD-SM pool [cytosol] + sphingosine [cytosol]
   Genes: CERS3

52. (No5)
   0.0046922 prot_Q6ZMG9 [extracellular] + pmet_HMR_0758 [cytosol] → acyl-CoA-LD-SM pool [cytosol] + sphingosine [cytosol]
   Genes: CERS6

53. (No6)
   0.0046922 prot_P27544 [extracellular] + pmet_HMR_0758 [cytosol] → acyl-CoA-LD-SM pool [cytosol] + sphingosine [cytosol]
   Genes: CERS1

54. (No1)
   ATP [cytosol] + ceramide pool [cytosol] + 0.00029219 prot_Q8TCT0 [extracellular] → ADP [cytosol] + ceramide-1P pool [cytosol] + H+ [cytosol]
   Genes: CERK

55. (arm)
   ceramide-1P pool + H2O → pmet_HMR_0767  (cytosol)
   Genes: PLPP1 or LPIN2 or PLPPR2 or PLPPR4 or PLPPR3 or LPIN3 or LPIN1 or PLPP2 or PLPP5 or PLPP3 or PLPP4 or ENSG00000282283

56. (No1)
   7.8468e-07 prot_O14494 [extracellular] + pmet_HMR_0767 [cytosol] → ceramide pool [cytosol] + Pi [cytosol]
   Genes: PLPP1

57. (No1)
   ceramide pool [cytosol] + UDP-glucose [cytosol] + 0.10322 prot_Q16739 [extracellular] → glucosylceramide pool [cytosol] + H+ [cytosol] + UDP [cytosol]
   Genes: UGCG

58. (arm)
   glucosylceramide pool + H2O → pmet_HMR_0762  (cytosol)
   Genes: GBA2 or GBA1 or GBA3 or ENSG00000262446

59. (No1)
   pmet_HMR_0762 [cytosol] + 7.9365e-06 prot_Q9HCG7 [extracellular] → ceramide pool [cytosol] + glucose [cytosol]
   Genes: GBA2

60. (No2)
   pmet_HMR_0762 [cytosol] + 7.9365e-06 prot_P04062 [extracellular] → ceramide pool [cytosol] + glucose [cytosol]
   Genes: GBA1

61. (No2)
   7.8468e-07 prot_Q92539 [extracellular] + pmet_HMR_0767 [cytosol] → ceramide pool [cytosol] + Pi [cytosol]
   Genes: LPIN2

62. (No3)
   pmet_HMR_0767 [cytosol] + 7.8468e-07 prot_Q96GM1 [extracellular] → ceramide pool [cytosol] + Pi [cytosol]
   Genes: PLPPR2

63. (No4)
   pmet_HMR_0767 [cytosol] + 7.8468e-07 prot_Q7Z2D5 [extracellular] → ceramide pool [cytosol] + Pi [cytosol]
   Genes: PLPPR4

64. (No5)
   pmet_HMR_0767 [cytosol] + 7.8468e-07 prot_Q6T4P5 [extracellular] → ceramide pool [cytosol] + Pi [cytosol]
   Genes: PLPPR3

65. (No6)
   7.8468e-07 prot_Q9BQK8 [extracellular] + pmet_HMR_0767 [cytosol] → ceramide pool [cytosol] + Pi [cytosol]
   Genes: LPIN3

66. (No7)
   7.8468e-07 prot_Q14693 [extracellular] + pmet_HMR_0767 [cytosol] → ceramide pool [cytosol] + Pi [cytosol]
   Genes: LPIN1

67. (No8)
   7.8468e-07 prot_O43688 [extracellular] + pmet_HMR_0767 [cytosol] → ceramide pool [cytosol] + Pi [cytosol]
   Genes: PLPP2

68. (No9)
   pmet_HMR_0767 [cytosol] + 7.8468e-07 prot_Q8NEB5 [extracellular] → ceramide pool [cytosol] + Pi [cytosol]
   Genes: PLPP5

69. (No10)
   7.8468e-07 prot_O14495 [extracellular] + pmet_HMR_0767 [cytosol] → ceramide pool [cytosol] + Pi [cytosol]
   Genes: PLPP3

70. (No11)
   pmet_HMR_0767 [cytosol] + 7.8468e-07 prot_Q5VZY2 [extracellular] → ceramide pool [cytosol] + Pi [cytosol]
   Genes: PLPP4

71. (No2)
   9.6106e-06 prot_Q6QHC5 [extracellular] + pmet_HMR_0754 [cytosol] → ceramide pool [cytosol] + 2 H2O [cytosol] + NADP+ [cytosol]
   Genes: DEGS2

72. (arm)
   dihydroceramide pool + NADP+ → pmet_HMR_8219  (cytosol)
   Genes: DEGS1 or DEGS2

73. (No1)
   0.00079365 prot_O15121 [extracellular] + pmet_HMR_8219 [cytosol] → ceramide pool [cytosol] + H+ [cytosol] + NADPH [cytosol]
   Genes: DEGS1

74. (No2)
   9.6106e-06 prot_Q6QHC5 [extracellular] + pmet_HMR_8219 [cytosol] → ceramide pool [cytosol] + H+ [cytosol] + NADPH [cytosol]
   Genes: DEGS2

75. (arm)
   dihydroceramide pool + FAD → pmet_HMR_8220  (cytosol)
   Genes: DEGS1 or DEGS2

76. (No1)
   0.00079365 prot_O15121 [extracellular] + pmet_HMR_8220 [cytosol] → ceramide pool [cytosol] + FADH2 [cytosol]
   Genes: DEGS1

77. (No2)
   9.6106e-06 prot_Q6QHC5 [extracellular] + pmet_HMR_8220 [cytosol] → ceramide pool [cytosol] + FADH2 [cytosol]
   Genes: DEGS2

78. Sphingolipid C-4 Hydroxylase (Des2) (No1)
   dihydroceramide pool [cytosol] + H+ [cytosol] + NADPH [cytosol] + O2 [cytosol] + 9.6106e-06 prot_Q6QHC5 [extracellular] → H2O [cytosol] + NADP+ [cytosol] + Phytoceramide [cytosol]
   Genes: DEGS2

79. (No2)
   pmet_HMR_0750 [cytosol] + 0.0046922 prot_Q8N5B7 [extracellular] → CoA [cytosol] + dihydroceramide pool [cytosol] + H+ [cytosol]
   Genes: CERS5

80. (No3)
   pmet_HMR_0750 [cytosol] + 0.0046922 prot_Q96G23 [extracellular] → CoA [cytosol] + dihydroceramide pool [cytosol] + H+ [cytosol]
   Genes: CERS2

81. (No4)
   pmet_HMR_0750 [cytosol] + 0.0046922 prot_Q8IU89 [extracellular] → CoA [cytosol] + dihydroceramide pool [cytosol] + H+ [cytosol]
   Genes: CERS3

82. (No5)
   pmet_HMR_0750 [cytosol] + 0.0046922 prot_Q6ZMG9 [extracellular] → CoA [cytosol] + dihydroceramide pool [cytosol] + H+ [cytosol]
   Genes: CERS6

83. (No6)
   pmet_HMR_0750 [cytosol] + 0.0046922 prot_P27544 [extracellular] → CoA [cytosol] + dihydroceramide pool [cytosol] + H+ [cytosol]
   Genes: CERS1

84. (No2)
   3.0466e-05 prot_Q13510 [extracellular] + pmet_HMR_0753 [cytosol] → fatty acid-LD-SM pool [cytosol] + sphinganine [cytosol]
   Genes: ASAH1

85. (No3)
   3.0466e-05 prot_Q8TDN7 [extracellular] + pmet_HMR_0753 [cytosol] → fatty acid-LD-SM pool [cytosol] + sphinganine [cytosol]
   Genes: ACER1

86. (No4)
   3.0466e-05 prot_Q5QJU3 [extracellular] + pmet_HMR_0753 [cytosol] → fatty acid-LD-SM pool [cytosol] + sphinganine [cytosol]
   Genes: ACER2

87. (No5)
   3.0466e-05 prot_Q9NR71 [extracellular] + pmet_HMR_0753 [cytosol] → fatty acid-LD-SM pool [cytosol] + sphinganine [cytosol]
   Genes: ASAH2

88. (reversible) (No2)
   3.0466e-05 prot_Q13510 [extracellular] + pmet_HMR_0753_REV [cytosol] → dihydroceramide pool [cytosol] + H+ [cytosol] + H2O [cytosol]
   Genes: ASAH1

89. (reversible) (No3)
   3.0466e-05 prot_Q8TDN7 [extracellular] + pmet_HMR_0753_REV [cytosol] → dihydroceramide pool [cytosol] + H+ [cytosol] + H2O [cytosol]
   Genes: ACER1

90. (reversible) (No4)
   3.0466e-05 prot_Q5QJU3 [extracellular] + pmet_HMR_0753_REV [cytosol] → dihydroceramide pool [cytosol] + H+ [cytosol] + H2O [cytosol]
   Genes: ACER2

91. (reversible) (No5)
   3.0466e-05 prot_Q9NR71 [extracellular] + pmet_HMR_0753_REV [cytosol] → dihydroceramide pool [cytosol] + H+ [cytosol] + H2O [cytosol]
   Genes: ASAH2

92. (No2)
   pmet_HMR_0716 [cytosol] + 3.0466e-05 prot_Q13510 [extracellular] → fatty acid-LD-SM pool [cytosol] + phytosphingosine [cytosol]
   Genes: ASAH1

93. (No3)
   pmet_HMR_0716 [cytosol] + 3.0466e-05 prot_Q8TDN7 [extracellular] → fatty acid-LD-SM pool [cytosol] + phytosphingosine [cytosol]
   Genes: ACER1

94. (No4)
   pmet_HMR_0716 [cytosol] + 3.0466e-05 prot_Q5QJU3 [extracellular] → fatty acid-LD-SM pool [cytosol] + phytosphingosine [cytosol]
   Genes: ACER2

95. (No5)
   pmet_HMR_0716 [cytosol] + 3.0466e-05 prot_Q9NR71 [extracellular] → fatty acid-LD-SM pool [cytosol] + phytosphingosine [cytosol]
   Genes: ASAH2

96. (No2)
   pmet_HMR_0715 [cytosol] + 9.6106e-06 prot_Q6QHC5 [extracellular] → H2O [cytosol] + NADP+ [cytosol] + phytoceramide pool [cytosol]
   Genes: DEGS2

97. (No2)
   pmet_HMR_0746 [cytosol] + 7.8468e-07 prot_Q92539 [extracellular] → Pi [cytosol] + sphinganine [cytosol]
   Genes: LPIN2

98. (No3)
   pmet_HMR_0746 [cytosol] + 7.8468e-07 prot_Q9BQK8 [extracellular] → Pi [cytosol] + sphinganine [cytosol]
   Genes: LPIN3

99. (No4)
   pmet_HMR_0746 [cytosol] + 7.8468e-07 prot_Q14693 [extracellular] → Pi [cytosol] + sphinganine [cytosol]
   Genes: LPIN1

100. (No5)
   pmet_HMR_0746 [cytosol] + 7.8468e-07 prot_O43688 [extracellular] → Pi [cytosol] + sphinganine [cytosol]
   Genes: PLPP2

101. (No6)
   pmet_HMR_0746 [cytosol] + 7.8468e-07 prot_O14495 [extracellular] → Pi [cytosol] + sphinganine [cytosol]
   Genes: PLPP3

102. HMR_0781, EC 1.3.1.27
   H+ + hexadecenal + NADPH → hexadecanal + NADP+  (cytosol)

103. (No2)
   0.0065053 prot_Q10586 [extracellular] + pmet_HMR_0773 [cytosol] → ADP [cytosol] + H+ [cytosol] + sphingosine-1-phosphate [cytosol]
   Genes: DBP

104. (No3)
   0.0065053 prot_Q9NYA1 [extracellular] + pmet_HMR_0773 [cytosol] → ADP [cytosol] + H+ [cytosol] + sphingosine-1-phosphate [cytosol]
   Genes: SPHK1

105. (No2)
   6.193e-07 prot_O60906 [extracellular] + pmet_HMR_8246 [cytosol] → H+ [cytosol] + phosphocholine [cytosol] + sphingosine [cytosol]
   Genes: SMPD2

106. (No3)
   6.193e-07 prot_Q9NXE4 [extracellular] + pmet_HMR_8246 [cytosol] → H+ [cytosol] + phosphocholine [cytosol] + sphingosine [cytosol]
   Genes: SMPD4

107. (No4)
   6.193e-07 prot_P17405 [extracellular] + pmet_HMR_8246 [cytosol] → H+ [cytosol] + phosphocholine [cytosol] + sphingosine [cytosol]
   Genes: SMPD1

108. (No5)
   6.193e-07 prot_Q6UWV6 [extracellular] + pmet_HMR_8246 [cytosol] → H+ [cytosol] + phosphocholine [cytosol] + sphingosine [cytosol]
   Genes: ENPP7

109. Sphingomyelin Deacylase
   H2O + SM pool → sphingosylphosphorylcholine + R Total  (cytosol)

110. (arm)
   H2O + SM pool → pmet_HMR_0795  (cytosol)
   Genes: SMPD3 or SMPD2 or SMPD4 or SMPD1 or ENPP7

111. (No1)
   pmet_HMR_0795 [cytosol] + 6.193e-07 prot_Q9NY59 [extracellular] → ceramide pool [cytosol] + H+ [cytosol] + phosphocholine [cytosol]
   Genes: SMPD3

112. (No2)
   pmet_HMR_0795 [cytosol] + 6.193e-07 prot_O60906 [extracellular] → ceramide pool [cytosol] + H+ [cytosol] + phosphocholine [cytosol]
   Genes: SMPD2

113. (No3)
   pmet_HMR_0795 [cytosol] + 6.193e-07 prot_Q9NXE4 [extracellular] → ceramide pool [cytosol] + H+ [cytosol] + phosphocholine [cytosol]
   Genes: SMPD4

114. (No4)
   pmet_HMR_0795 [cytosol] + 6.193e-07 prot_P17405 [extracellular] → ceramide pool [cytosol] + H+ [cytosol] + phosphocholine [cytosol]
   Genes: SMPD1

115. (No5)
   pmet_HMR_0795 [cytosol] + 6.193e-07 prot_Q6UWV6 [extracellular] → ceramide pool [cytosol] + H+ [cytosol] + phosphocholine [cytosol]
   Genes: ENPP7

116. (No2)
   0.00017921 prot_Q86VZ5 [extracellular] + pmet_HMR_0736 [cytosol] → 1,2-diacylglycerol-LD-TAG pool [cytosol] + SM pool [cytosol]
   Genes: SGMS1

117. Sphingomyelin Synthase 2 (No1)
   PC-LD pool + ceramide pool + 0.00017921 prot_Q8NHU3 → 1,2-diacylglycerol-LD-TAG pool + SM pool  (extracellular)
   Genes: SGMS2

118. (arm)
   H2O + sphingosine-1-phosphate → pmet_HMR_0783  (extracellular)
   Genes: PLPP1 or PLPP2 or PLPP3

119. (No1)
   7.8468e-07 prot_O14494 + pmet_HMR_0783 → Pi + sphingosine  (extracellular)
   Genes: PLPP1

120. (No2)
   7.8468e-07 prot_O43688 + pmet_HMR_0783 → Pi + sphingosine  (extracellular)
   Genes: PLPP2

121. (No3)
   7.8468e-07 prot_O14495 + pmet_HMR_0783 → Pi + sphingosine  (extracellular)
   Genes: PLPP3

122. (No1)
   glucosylceramide pool [Golgi apparatus] + UDP-galactose [Golgi apparatus] + 0.0015694 prot_Q9Y2A9 [extracellular] → H+ [Golgi apparatus] + LacCer pool [Golgi apparatus] + UDP [Golgi apparatus]
   Genes: B3GNT3

123. (No1)
   LacCer pool [Golgi apparatus] + UDP-galactose [Golgi apparatus] + 4444.44 prot_Q9NPC4 [extracellular] → globotriaosylceramide [Golgi apparatus] + H+ [Golgi apparatus] + UDP [Golgi apparatus]
   Genes: A4GALT

124. (No1)
   globotriaosylceramide [Golgi apparatus] + UDP-N-acetyl-D-galactosamine [Golgi apparatus] + 0.24582 prot_O75752 [extracellular] → globoside [Golgi apparatus] + H+ [Golgi apparatus] + UDP [Golgi apparatus]
   Genes: B3GALNT1

125. (No1)
   globoside [Golgi apparatus] + UDP-galactose [Golgi apparatus] + 5.4616e-08 prot_Q9Y2C3 [extracellular] → galactosylgloboside [Golgi apparatus] + H+ [Golgi apparatus] + UDP [Golgi apparatus]
   Genes: B3GALT5

126. (No1)
   galactosylgloboside [Golgi apparatus] + UDP-N-acetylglucosamine [Golgi apparatus] + 0.0015694 prot_Q9Y2A9 [extracellular] → glcnac-gal-globoside [Golgi apparatus] + H+ [Golgi apparatus] + UDP [Golgi apparatus]
   Genes: B3GNT3

127. (No1)
   glcnac-gal-globoside [Golgi apparatus] + UDP-galactose [Golgi apparatus] + 0.0015694 prot_Q9Y2A9 [extracellular] → gal-glcnac-gal-globoside [Golgi apparatus] + H+ [Golgi apparatus] + UDP [Golgi apparatus]
   Genes: B3GNT3

128. (arm)
   CMP-N-acetylneuraminate + galactosylgloboside → pmet_HMR_8155  (Golgi apparatus)
   Genes: ST3GAL1 or ST3GAL4 or ST3GAL2

129. (No1)
   8.6806e-06 prot_Q11201 [extracellular] + pmet_HMR_8155 [Golgi apparatus] → CMP [Golgi apparatus] + H+ [Golgi apparatus] + sialyl-galactosylgloboside [Golgi apparatus]
   Genes: ST3GAL1

130. (No1)
   CMP-N-acetylneuraminate [Golgi apparatus] + sialyl-galactosylgloboside [Golgi apparatus] + 0.00047081 prot_Q9UJ37 [extracellular] → CMP [Golgi apparatus] + H+ [Golgi apparatus] + sialyl(1,3)-sialyl(2,6)-galactosylgloboside [Golgi apparatus]
   Genes: ST6GALNAC2

131. (No1)
   CMP-N-acetylneuraminate [Golgi apparatus] + sialyl-galactosylgloboside [Golgi apparatus] + 0.00047081 prot_Q9UJ37 [extracellular] → CMP [Golgi apparatus] + H+ [Golgi apparatus] + sialyl(2,3)-sialyl(2,6)-galactosylgloboside [Golgi apparatus]
   Genes: ST6GALNAC2

132. (No1)
   CMP-N-acetylneuraminate [Golgi apparatus] + sialyl-galactosylgloboside [Golgi apparatus] + 0.016033 prot_Q92185 [extracellular] → CMP [Golgi apparatus] + disialylgalactosylgloboside [Golgi apparatus] + H+ [Golgi apparatus]
   Genes: ST8SIA1

133. (No2)
   0.00047081 prot_Q11206 [extracellular] + pmet_HMR_8155 [Golgi apparatus] → CMP [Golgi apparatus] + H+ [Golgi apparatus] + sialyl-galactosylgloboside [Golgi apparatus]
   Genes: ST3GAL4

134. (No3)
   8.6806e-06 prot_Q16842 [extracellular] + pmet_HMR_8155 [Golgi apparatus] → CMP [Golgi apparatus] + H+ [Golgi apparatus] + sialyl-galactosylgloboside [Golgi apparatus]
   Genes: ST3GAL2

135. (arm)
   galactosylgloboside + GDP-L-fucose → pmet_HMR_8221  (Golgi apparatus)
   Genes: FUT1 or FUT2

136. (No1)
   pmet_HMR_8221 [Golgi apparatus] + 2.6558e-08 prot_P19526 [extracellular] → fucosyl-galactosylgloboside [Golgi apparatus] + GDP [Golgi apparatus] + H+ [Golgi apparatus]
   Genes: FUT1

137. (No2)
   pmet_HMR_8221 [Golgi apparatus] + 0.039683 prot_Q10981 [extracellular] → fucosyl-galactosylgloboside [Golgi apparatus] + GDP [Golgi apparatus] + H+ [Golgi apparatus]
   Genes: FUT2

138. (No1)
   globoside [Golgi apparatus] + N-acetylgalactosamine [Golgi apparatus] + 0.0015694 prot_Q9Y2A9 [extracellular] → beta-GalNAc-globoside [Golgi apparatus] + H2O [Golgi apparatus]
   Genes: B3GNT3

139. (No1)
   globoside [Golgi apparatus] + UDP-N-acetyl-D-galactosamine [Golgi apparatus] + 8.0051e-05 prot_Q8N5D6 [extracellular] → alpha-GalNAc-globoside [Golgi apparatus] + H+ [Golgi apparatus] + UDP [Golgi apparatus]
   Genes: GBGT1

140. (No1)
   globotriaosylceramide [Golgi apparatus] + UDP-galactose [Golgi apparatus] + 0.0015694 prot_Q9Y2A9 [extracellular] → galthcrm heparan sulfate [Golgi apparatus] + H+ [Golgi apparatus] + UDP [Golgi apparatus]
   Genes: B3GNT3

141. (No1)
   galthcrm heparan sulfate [Golgi apparatus] + UDP-galactose [Golgi apparatus] + 0.0015694 prot_Q9Y2A9 [extracellular] → galgalthcrm heparan sulfate [Golgi apparatus] + H+ [Golgi apparatus] + UDP [Golgi apparatus]
   Genes: B3GNT3

142. (No1)
   galgalthcrm heparan sulfate [Golgi apparatus] + UDP-galactose [Golgi apparatus] + 0.0015694 prot_Q9Y2A9 [extracellular] → galgalgalthcrm heparan sulfate [Golgi apparatus] + H+ [Golgi apparatus] + UDP [Golgi apparatus]
   Genes: B3GNT3

143. (No1)
   LacCer pool [Golgi apparatus] + UDP-N-acetyl-D-galactosamine [Golgi apparatus] + 3.0418e-08 prot_Q00973 [extracellular] → GA2 [Golgi apparatus] + H+ [Golgi apparatus] + UDP [Golgi apparatus]
   Genes: B4GALNT1

144. (No1)
   GA2 [Golgi apparatus] + UDP-galactose [Golgi apparatus] + 5.4616e-08 prot_O96024 [extracellular] → GA1 [Golgi apparatus] + H+ [Golgi apparatus] + UDP [Golgi apparatus]
   Genes: ENSG00000206285

145. (arm)
   CMP-N-acetylneuraminate + GA1 → pmet_HMR_8167  (Golgi apparatus)
   Genes: ST3GAL1 or ST3GAL4 or ST3GAL2

146. (No1)
   8.6806e-06 prot_Q11201 [extracellular] + pmet_HMR_8167 [Golgi apparatus] → CMP [Golgi apparatus] + GM1b [Golgi apparatus] + H+ [Golgi apparatus]
   Genes: ST3GAL1

147. (arm)
   CMP-N-acetylneuraminate + GM1b → pmet_HMR_8168  (Golgi apparatus)
   Genes: ST6GALNAC5 or ST6GALNAC4 or ST6GALNAC6 or ST6GALNAC3

148. (No1)
   pmet_HMR_8168 [Golgi apparatus] + 0.00047081 prot_Q9BVH7 [extracellular] → CMP [Golgi apparatus] + GD1alpha [Golgi apparatus] + H+ [Golgi apparatus]
   Genes: ST6GALNAC5

149. (No1)
   CMP-N-acetylneuraminate [Golgi apparatus] + GD1alpha [Golgi apparatus] + 0.00047081 prot_Q9UJ37 [extracellular] → CMP [Golgi apparatus] + GT1aalpha [Golgi apparatus] + H+ [Golgi apparatus]
   Genes: ST6GALNAC2

150. (No1)
   CMP-N-acetylneuraminate [Golgi apparatus] + GT1aalpha [Golgi apparatus] + 0.00047081 prot_Q9UJ37 [extracellular] → CMP [Golgi apparatus] + GQ1balpha [Golgi apparatus] + H+ [Golgi apparatus]
   Genes: ST6GALNAC2

151. (No2)
   pmet_HMR_8168 [Golgi apparatus] + 0.00047081 prot_Q9H4F1 [extracellular] → CMP [Golgi apparatus] + GD1alpha [Golgi apparatus] + H+ [Golgi apparatus]
   Genes: ST6GALNAC4

152. (No3)
   pmet_HMR_8168 [Golgi apparatus] + 0.00047081 prot_Q969X2 [extracellular] → CMP [Golgi apparatus] + GD1alpha [Golgi apparatus] + H+ [Golgi apparatus]
   Genes: ST6GALNAC6

153. (No4)
   pmet_HMR_8168 [Golgi apparatus] + 0.00047081 prot_Q8NDV1 [extracellular] → CMP [Golgi apparatus] + GD1alpha [Golgi apparatus] + H+ [Golgi apparatus]
   Genes: ST6GALNAC3

154. (No1)
   CMP-N-acetylneuraminate [Golgi apparatus] + GM1b [Golgi apparatus] + 0.00047081 prot_O15466 [extracellular] → CMP [Golgi apparatus] + GD1c [Golgi apparatus] + H+ [Golgi apparatus]
   Genes: ST8SIA5

155. (No2)
   0.00047081 prot_Q11206 [extracellular] + pmet_HMR_8167 [Golgi apparatus] → CMP [Golgi apparatus] + GM1b [Golgi apparatus] + H+ [Golgi apparatus]
   Genes: ST3GAL4

156. (No3)
   8.6806e-06 prot_Q16842 [extracellular] + pmet_HMR_8167 [Golgi apparatus] → CMP [Golgi apparatus] + GM1b [Golgi apparatus] + H+ [Golgi apparatus]
   Genes: ST3GAL2

157. (No1)
   CMP-N-acetylneuraminate [Golgi apparatus] + GA2 [Golgi apparatus] + 0.00047081 prot_Q9UJ37 [extracellular] → CMP [Golgi apparatus] + GM2alpha [Golgi apparatus] + H+ [Golgi apparatus]
   Genes: ST6GALNAC2

158. (No1)
   GM2alpha [Golgi apparatus] + UDP-galactose [Golgi apparatus] + 0.0015694 prot_Q9Y2A9 [extracellular] → GM1alpha [Golgi apparatus] + H+ [Golgi apparatus] + UDP [Golgi apparatus]
   Genes: B3GNT3

159. (No1)
   CMP-N-acetylneuraminate [Golgi apparatus] + GM1alpha [Golgi apparatus] + 0.00047081 prot_Q9UJ37 [extracellular] → CMP [Golgi apparatus] + GD1beta [Golgi apparatus] + H+ [Golgi apparatus]
   Genes: ST6GALNAC2

160. (No1)
   CMP-N-acetylneuraminate [Golgi apparatus] + LacCer pool [Golgi apparatus] + 0.45929 prot_Q9UNP4 [extracellular] → CMP [Golgi apparatus] + GM3 [Golgi apparatus] + H+ [Golgi apparatus]
   Genes: ST3GAL5

161. (No1)
   CMP-N-acetylneuraminate [Golgi apparatus] + GM3 [Golgi apparatus] + 0.016033 prot_Q92185 [extracellular] → CMP [Golgi apparatus] + GD3 [Golgi apparatus] + H+ [Golgi apparatus]
   Genes: ST8SIA1

162. HMR_8226
   acetyl-CoA + GD3 → 9-O-acetylated-GD3 + CoA  (Golgi apparatus)
   Genes: SLC33A1

163. (No1)
   CMP-N-acetylneuraminate [Golgi apparatus] + GD3 [Golgi apparatus] + 0.00047081 prot_O15466 [extracellular] → CMP [Golgi apparatus] + GT3 [Golgi apparatus] + H+ [Golgi apparatus]
   Genes: ST8SIA5

164. HMR_8228
   acetyl-CoA + GT3 → 9-O-acetylated-GT3 + CoA  (Golgi apparatus)
   Genes: SLC33A1

165. (No1)
   GT3 [Golgi apparatus] + UDP-N-acetyl-D-galactosamine [Golgi apparatus] + 3.0418e-08 prot_Q00973 [extracellular] → GT2 [Golgi apparatus] + H+ [Golgi apparatus] + UDP [Golgi apparatus]
   Genes: B4GALNT1

166. (No1)
   GT2 [Golgi apparatus] + UDP-galactose [Golgi apparatus] + 5.4616e-08 prot_O96024 [extracellular] → GT1c [Golgi apparatus] + H+ [Golgi apparatus] + UDP [Golgi apparatus]
   Genes: ENSG00000206285

167. (No1)
   CMP-N-acetylneuraminate [Golgi apparatus] + GT1c [Golgi apparatus] + 0.00047081 prot_Q9UJ37 [extracellular] → CMP [Golgi apparatus] + GQ1c [Golgi apparatus] + H+ [Golgi apparatus]
   Genes: ST6GALNAC2

168. (No1)
   CMP-N-acetylneuraminate [Golgi apparatus] + GQ1c [Golgi apparatus] + 0.00047081 prot_Q9UJ37 [extracellular] → CMP [Golgi apparatus] + GP1c [Golgi apparatus] + H+ [Golgi apparatus]
   Genes: ST6GALNAC2

169. (No1)
   CMP-N-acetylneuraminate [Golgi apparatus] + GQ1c [Golgi apparatus] + 0.00047081 prot_O15466 [extracellular] → CMP [Golgi apparatus] + GP1calpha [Golgi apparatus] + H+ [Golgi apparatus]
   Genes: ST8SIA5

170. (No1)
   GD3 [Golgi apparatus] + UDP-N-acetyl-D-galactosamine [Golgi apparatus] + 3.0418e-08 prot_Q00973 [extracellular] → GD2 [Golgi apparatus] + H+ [Golgi apparatus] + UDP [Golgi apparatus]
   Genes: B4GALNT1

171. (No1)
   GD2 [Golgi apparatus] + UDP-galactose [Golgi apparatus] + 5.4616e-08 prot_O96024 [extracellular] → GD1b [Golgi apparatus] + H+ [Golgi apparatus] + UDP [Golgi apparatus]
   Genes: ENSG00000206285

172. (arm)
   CMP-N-acetylneuraminate + GD1b → pmet_HMR_8189  (Golgi apparatus)
   Genes: ST3GAL1 or ST3GAL4 or ST3GAL2

173. (No1)
   8.6806e-06 prot_Q11201 [extracellular] + pmet_HMR_8189 [Golgi apparatus] → CMP [Golgi apparatus] + GT1b [Golgi apparatus] + H+ [Golgi apparatus]
   Genes: ST3GAL1

174. (No1)
   CMP-N-acetylneuraminate [Golgi apparatus] + GT1b [Golgi apparatus] + 0.00047081 prot_Q969X2 [extracellular] → CMP [Golgi apparatus] + GQ1balpha [Golgi apparatus] + H+ [Golgi apparatus]
   Genes: ST6GALNAC6

175. (No1)
   CMP-N-acetylneuraminate [Golgi apparatus] + GT1b [Golgi apparatus] + 0.00047081 prot_O15466 [extracellular] → CMP [Golgi apparatus] + GQ1b [Golgi apparatus] + H+ [Golgi apparatus]
   Genes: ST8SIA5

176. (No2)
   0.00047081 prot_Q11206 [extracellular] + pmet_HMR_8189 [Golgi apparatus] → CMP [Golgi apparatus] + GT1b [Golgi apparatus] + H+ [Golgi apparatus]
   Genes: ST3GAL4

177. (No3)
   8.6806e-06 prot_Q16842 [extracellular] + pmet_HMR_8189 [Golgi apparatus] → CMP [Golgi apparatus] + GT1b [Golgi apparatus] + H+ [Golgi apparatus]
   Genes: ST3GAL2

178. (No1)
   GM3 [Golgi apparatus] + UDP-N-acetyl-D-galactosamine [Golgi apparatus] + 3.0418e-08 prot_Q00973 [extracellular] → GM2 [Golgi apparatus] + UDP [Golgi apparatus]
   Genes: B4GALNT1

179. (No1)
   GM2 [Golgi apparatus] + UDP-galactose [Golgi apparatus] + 5.4616e-08 prot_O96024 [extracellular] → GM1 [Golgi apparatus] + UDP [Golgi apparatus]
   Genes: ENSG00000206285

180. (arm)
   CMP-N-acetylneuraminate + GM1 → pmet_HMR_8188  (Golgi apparatus)
   Genes: ST3GAL1 or ST3GAL4 or ST3GAL2

181. (No1)
   8.6806e-06 prot_Q11201 [extracellular] + pmet_HMR_8188 [Golgi apparatus] → CMP [Golgi apparatus] + GD1a [Golgi apparatus]
   Genes: ST3GAL1

182. (No1)
   CMP-N-acetylneuraminate [Golgi apparatus] + GD1a [Golgi apparatus] + 0.00047081 prot_Q969X2 [extracellular] → CMP [Golgi apparatus] + GT1aalpha [Golgi apparatus] + H+ [Golgi apparatus]
   Genes: ST6GALNAC6

183. (No1)
   CMP-N-acetylneuraminate [Golgi apparatus] + GD1a [Golgi apparatus] + 0.00047081 prot_O15466 [extracellular] → CMP [Golgi apparatus] + GT1a [Golgi apparatus] + H+ [Golgi apparatus]
   Genes: ST8SIA5

184. (No2)
   0.00047081 prot_Q11206 [extracellular] + pmet_HMR_8188 [Golgi apparatus] → CMP [Golgi apparatus] + GD1a [Golgi apparatus]
   Genes: ST3GAL4

185. (No3)
   8.6806e-06 prot_Q16842 [extracellular] + pmet_HMR_8188 [Golgi apparatus] → CMP [Golgi apparatus] + GD1a [Golgi apparatus]
   Genes: ST3GAL2

186. Beta-1, 4 N-Acetylgalactosaminyltransferase (No1)
   GM3 [Golgi apparatus] + UDP-N-acetyl-D-galactosamine [Golgi apparatus] + 3.0418e-08 prot_Q00973 [extracellular] → H+ [Golgi apparatus] + UDP [Golgi apparatus] + N-Acetyl-Beta-D-Galactosaminyl-(1->4)-[Alpha-N-Acetylneuraminosyl-(2->3)]-Beta-D-Galactosyl-Beta-D-Glucosyl-(1<->1)-Ceramide Anion [Golgi apparatus]
   Genes: B4GALNT1

Subsystem: Sphingolipid metabolism